glycine betaine biosynthesis I (Gram-negative bacteria) in an organism or community that the file does not name
Subsystem of gapseq_com (YunliEricHsieh/IMIC), a genome-scale metabolic model of an organism or community that the file does not name. It holds 5 reactions and 4 genes.
The model file names no subsystems; reactions are grouped by the subsystem or pathway that their identifiers have in BiGG, VMH, KEGG or MetaCyc, so a group may be only a fragment of its pathway.

reaction | equation | compartment | EC | gene rule | PMID
MNXR136761_c8: Choline:(PQQ) 1-oxidoreductase | Pyrroloquinoline-quinone-c0 + Choline-c0 => Betaine aldehyde-c0 + PQQH2-c0 | c 8 | - | HLX50_07235 | -
MNXR96237_c8: p-cumic alcohol:NAD+ oxidoreductase | Betaine aldehyde-c0 + NAD-c0 + H2O-c0 => 2 H+-c0 + NADH-c0 + BET-c0 | c 8 | - | HLX50_20660 | -
MNXR96238_c8_r: p-Cumic alcohol:NADP+ oxidoreductase | 2 H+-c0 + BET-c0 + NADPH-c0 => Betaine aldehyde-c0 + NADP-c0 + H2O-c0 | c 8 | - | HLX50_04535 | -
MNXR96238_c8: p-Cumic alcohol:NADP+ oxidoreductase | Betaine aldehyde-c0 + NADP-c0 + H2O-c0 => 2 H+-c0 + BET-c0 + NADPH-c0 | c 8 | - | HLX50_10965 | -
MNXR136758_c8: Choline 1-oxidoreductase | Betaine aldehyde-c0 + Pyrroloquinoline-quinone-c0 + H2O-c0 => H+-c0 + BET-c0 + PQQH2-c0 | c 8 | - | HLX50_07235 | -

Genes: HLX50_20660, HLX50_10965, HLX50_07235, HLX50_04535